A KEGG organism pathway
Organism: Arcobacter sp. 15-2 (Prokaryotes > Bacteria > Campylobacterota > Arcobacter)
Derived from the reference map by orthology, which does not show that the pathway is active here.
Only part of this genome's gene assignments is listed here.

## Reactions
alpha-D-Glucosamine 1-phosphate => N-Acetyl-alpha-D-glucosamine 1-phosphate. Acetyl-CoA + alpha-D-Glucosamine 1-phosphate <=> CoA + N-Acetyl-alpha-D-glucosamine 1-phosphate (R05332, EC 2.3.1.157). Catalysed by bifunctional UDP-N-acetylglucosamine pyrophosphorylase / glucosamine-1-phosphate N-acetyltransferase: glmU (ALC152_07290).
N-Acetyl-alpha-D-glucosamine 1-phosphate => UDP-N-acetyl-alpha-D-glucosamine. UTP + N-Acetyl-alpha-D-glucosamine 1-phosphate <=> Diphosphate + UDP-N-acetyl-alpha-D-glucosamine (R00416, EC 2.7.7.23). Catalysed by bifunctional UDP-N-acetylglucosamine pyrophosphorylase / glucosamine-1-phosphate N-acetyltransferase: glmU.
alpha-D-Glucose 6-phosphate <=> D-Glucose 1-phosphate. D-Glucose 1-phosphate <=> alpha-D-Glucose 6-phosphate (R00959, EC 5.4.2.2). Catalysed by phosphoglucomutase: pgm (ALC152_17390).
UDP-glucose <=> UDP-alpha-D-galactose (R00291, EC 5.1.3.2). Catalysed by UDP-glucose 4-epimerase: galE (ALC152_14450).

Name of this pathway: Amino sugar and nucleotide sugar metabolism - Arcobacter sp. 15-2
KEGG pathway arco00520
Class: Metabolism > Glycan biosynthesis and metabolism
